Path2Models BMID000000142326: Citrate cycle (TCA cycle)
Organism: Natronococcus occultus SP4
25 reactions and 36 genes.
The model assigns no subsystems; reactions are grouped by the KEGG pathway of their KEGG reaction, so a group may be only a fragment of its pathway. Arrows are two-way because the pipeline did not curate directions.

- H(+) + oxalatosuccinate(3-) ⇌ CO(2) + 2-oxoglutarate in the intracellular. oxalosuccinate carboxy-lyase (2-oxoglutarate-forming) (EC 1.1.1.41, 1.1.1.42, 4.1.1.-), encoded by icd [Natoc_0383]. KEGG R00268.
- 2 H(+) + CO(2) + 2 reduced ferredoxin + succinyl-CoA(5-) ⇌ CoA + 2 oxidized ferredoxin + 2-oxoglutarate in the intracellular. 2-oxoglutarate:ferredoxin oxidoreductase (decarboxylating) (EC 1.2.7.3), encoded by NATOC_RS04210 [Natoc_0875] or NATOC_RS04215 [Natoc_0876] or NATOC_RS17155 [Natoc_3587] or NATOC_RS17160 [Natoc_3588] or NATOC_RS00595 [Natoc_0124] or NATOC_RS10450 [Natoc_2182] or NATOC_RS18340 [Natoc_3843]. KEGG R01197.
- NAD(+) + isocitrate(3-) ⇌ NADH(2-) + CO(2) + 2-oxoglutarate in the intracellular. Isocitrate:NAD+ oxidoreductase (decarboxylating) (EC 1.1.1.286, 1.1.1.41), encoded by icd [Natoc_0383]. KEGG R00709.
- 2 H(+) + 2-oxoglutarate + Thiamine diphosphate ⇌ CO(2) + 3-Carboxy-1-hydroxypropyl-ThPP in the intracellular. R00621 (EC 1.2.4.2), encoded by NATOC_RS00595 [Natoc_0124] or NATOC_RS04210 [Natoc_0875] or NATOC_RS04215 [Natoc_0876] or NATOC_RS10450 [Natoc_2182] or NATOC_RS17155 [Natoc_3587] or NATOC_RS17160 [Natoc_3588] or NATOC_RS18340 [Natoc_3843]. KEGG R00621.
- [Dihydrolipoyllysine-residue succinyltransferase] S-succinyldihydrolipoyllysine + Thiamine diphosphate ⇌ 3-Carboxy-1-hydroxypropyl-ThPP + Enzyme N6-(lipoyl)lysine in the intracellular. R03316 (EC 1.2.4.2), encoded by NATOC_RS00595 [Natoc_0124] or NATOC_RS04210 [Natoc_0875] or NATOC_RS04215 [Natoc_0876] or NATOC_RS10450 [Natoc_2182] or NATOC_RS17155 [Natoc_3587] or NATOC_RS17160 [Natoc_3588] or NATOC_RS18340 [Natoc_3843]. KEGG R03316.
- H(+) + [Dihydrolipoyllysine-residue acetyltransferase] S-acetyldihydrolipoyllysine + Thiamine diphosphate ⇌ 2-Hydroxyethyl-ThPP + Enzyme N6-(lipoyl)lysine in the intracellular. R03270 (EC 1.2.4.1), encoded by pdhA [Natoc_0458] or NATOC_RS04185 [Natoc_0870] or NATOC_RS04190 [Natoc_0871] or NATOC_RS04275 [Natoc_0890] or NATOC_RS04280 [Natoc_0891] or NATOC_RS18350 [Natoc_3845] or pdhA [Natoc_3846] or NATOC_RS00595 [Natoc_0124] or NATOC_RS04205 [Natoc_0874] or NATOC_RS10450 [Natoc_2182] or NATOC_RS18340 [Natoc_3843] or NATOC_RS18345 [Natoc_3844]. KEGG R03270.
- H(+) + H(+) + pyruvate + Thiamine diphosphate ⇌ CO(2) + 2-Hydroxyethyl-ThPP in the intracellular. pyruvate:thiamin diphosphate acetaldehydetransferase (decarboxylating) (EC 1.2.4.1, 2.2.1.6, 4.1.1.1), encoded by pdhA [Natoc_0458] or NATOC_RS04185 [Natoc_0870] or NATOC_RS04190 [Natoc_0871] or NATOC_RS04275 [Natoc_0890] or NATOC_RS04280 [Natoc_0891] or NATOC_RS18350 [Natoc_3845] or pdhA [Natoc_3846] or NATOC_RS05320 [Natoc_1109] or ilvN [Natoc_2725] or ilvB [Natoc_2726] or NATOC_RS20540 [Natoc_4297] or NATOC_RS00595 [Natoc_0124] or NATOC_RS04205 [Natoc_0874] or NATOC_RS10450 [Natoc_2182] or NATOC_RS18340 [Natoc_3843] or NATOC_RS18345 [Natoc_3844]. KEGG R00014.
- CO(2) + ADP + phosphoenolpyruvate ⇌ ATP + oxaloacetate in the intracellular. ATP:oxaloacetate carboxy-lyase (transphosphorylating;phosphoenolpyruvate-forming) (EC 4.1.1.49), encoded by NATOC_RS07890 [Natoc_1650] or ppc [Natoc_1416]. KEGG R00341.
- H2O + acetyl-CoA(4-) + oxaloacetate ⇌ H(+) + CoA + citrate in the intracellular. acetyl-CoA:oxaloacetate C-acetyltransferase (thioester-hydrolysing) (EC 2.3.3.1, 2.3.3.3, 4.1.3.7), encoded by citZ [Natoc_2190] or NATOC_RS04555 [Natoc_0946] or citE [Natoc_1509]. KEGG R00351.
- H2O + cis-aconitate(3-) ⇌ citrate in the intracellular. citrate hydro-lyase (cis-aconitate-forming) (EC 4.2.1.3, 4.2.1.4), encoded by acnA [Natoc_1554] or NATOC_RS11025 [Natoc_2308]. KEGG R01325.
- CoA + citrate + ATP ⇌ acetyl-CoA(4-) + oxaloacetate + ADP + phosphate in the intracellular. acetyl-CoA:oxaloacetate C-acetyltransferase [(pro-S)-carboxymethyl-forming, ADP-phosphorylating] (EC 2.3.3.8, 4.1.3.6), encoded by citZ [Natoc_2190] or NATOC_RS04555 [Natoc_0946] or citE [Natoc_1509]. KEGG R00352.
- dihydrolipoylprotein + acetyl-CoA(4-) ⇌ CoA + [Dihydrolipoyllysine-residue acetyltransferase] S-acetyldihydrolipoyllysine in the intracellular. acetyl-CoA:enzyme N6-(dihydrolipoyl)lysine S-acetyltransferase (EC 2.3.1.12), encoded by NATOC_RS04205 [Natoc_0874] or NATOC_RS18345 [Natoc_3844] or NATOC_RS00595 [Natoc_0124] or pdhA [Natoc_0458] or NATOC_RS04185 [Natoc_0870] or NATOC_RS04190 [Natoc_0871] or NATOC_RS04275 [Natoc_0890] or NATOC_RS04280 [Natoc_0891] or NATOC_RS10450 [Natoc_2182] or NATOC_RS18340 [Natoc_3843] or NATOC_RS18350 [Natoc_3845] or pdhA [Natoc_3846]. KEGG R02569.
- H(+) + CO(2) + reduced ferredoxin + acetyl-CoA(4-) ⇌ CoA + oxidized ferredoxin + pyruvate in the intracellular. pyruvate:ferredoxin 2-oxidoreductase (CoA-acetylating) (EC 1.2.7.-, 1.2.7.1), encoded by NATOC_RS00595 [Natoc_0124] or pdhA [Natoc_0458] or NATOC_RS04185 [Natoc_0870] or NATOC_RS04190 [Natoc_0871] or NATOC_RS04205 [Natoc_0874] or NATOC_RS04275 [Natoc_0890] or NATOC_RS04280 [Natoc_0891] or NATOC_RS10450 [Natoc_2182] or NATOC_RS18340 [Natoc_3843] or NATOC_RS18345 [Natoc_3844] or NATOC_RS18350 [Natoc_3845] or pdhA [Natoc_3846]. KEGG R01196.
- H(+) + NADH(2-) + oxaloacetate ⇌ NAD(+) + (S)-malate in the intracellular. (S)-malate:NAD+ oxidoreductase (EC 1.1.1.299, 1.1.1.37, 1.1.1.38), encoded by mdh [Natoc_4026]. KEGG R00342.
- H2O + fumarate(2-) ⇌ (S)-malate in the intracellular. (S)-malate hydro-lyase (fumarate-forming) (EC 4.2.1.2), encoded by NATOC_RS08145 [Natoc_1705]. KEGG R01082.
- H(+) + NADH(2-) + Enzyme N6-(lipoyl)lysine ⇌ dihydrolipoylprotein + NAD(+) in the intracellular. enzyme N6-(dihydrolipoyl)lysine:NAD+ oxidoreductase (EC 1.8.1.4), encoded by NATOC_RS00595 [Natoc_0124] or NATOC_RS10450 [Natoc_2182] or NATOC_RS18340 [Natoc_3843] or NATOC_RS04210 [Natoc_0875] or NATOC_RS04215 [Natoc_0876] or NATOC_RS17155 [Natoc_3587] or NATOC_RS17160 [Natoc_3588] or pdhA [Natoc_0458] or NATOC_RS04185 [Natoc_0870] or NATOC_RS04190 [Natoc_0871] or NATOC_RS04205 [Natoc_0874] or NATOC_RS04275 [Natoc_0890] or NATOC_RS04280 [Natoc_0891] or NATOC_RS18345 [Natoc_3844] or NATOC_RS18350 [Natoc_3845] or pdhA [Natoc_3846]. KEGG R07618.
- dihydrolipoylprotein + succinyl-CoA(5-) ⇌ CoA + [Dihydrolipoyllysine-residue succinyltransferase] S-succinyldihydrolipoyllysine in the intracellular. succinyl-CoA:enzyme N6-(dihydrolipoyl)lysine S-succinyltransferase (EC 2.3.1.61), encoded by NATOC_RS00595 [Natoc_0124] or NATOC_RS04210 [Natoc_0875] or NATOC_RS04215 [Natoc_0876] or NATOC_RS10450 [Natoc_2182] or NATOC_RS17155 [Natoc_3587] or NATOC_RS17160 [Natoc_3588] or NATOC_RS18340 [Natoc_3843]. KEGG R02570.
- H(+) + oxaloacetate + GTP ⇌ CO(2) + GDP(2-) + phosphoenolpyruvate in the intracellular. GTP:oxaloacetate carboxy-lyase (adding GTP;phosphoenolpyruvate-forming) (EC 4.1.1.32), encoded by ppc [Natoc_1416] or NATOC_RS07890 [Natoc_1650]. KEGG R00431.
- H(+) + CO(2) + phosphoenolpyruvate + IDP ⇌ ITP(3-) + oxaloacetate in the intracellular. ITP:oxaloacetate carboxy-lyase (adding ITP; phosphoenolpyruvate-forming) (EC 4.1.1.32, 4.1.1.49), encoded by ppc [Natoc_1416] or NATOC_RS07890 [Natoc_1650]. KEGG R00726.
- H(+) + phosphate + IDP + succinyl-CoA(5-) ⇌ CoA + succinate(2-) + ITP(3-) in the intracellular. Succinate:CoA ligase (IDP-forming) (EC 6.2.1.4), encoded by sucD [Natoc_2875] or sucC [Natoc_2876]. KEGG R00727.
- ADP + phosphate + succinyl-CoA(5-) ⇌ CoA + succinate(2-) + ATP in the intracellular. Succinate:CoA ligase (ADP-forming) (EC 6.2.1.4, 6.2.1.5), encoded by sucD [Natoc_2875] or sucC [Natoc_2876]. KEGG R00405.
- H(+) + CoA + succinate(2-) + GTP ⇌ GDP(2-) + phosphate + succinyl-CoA(5-) in the intracellular. Succinate:CoA ligase (GDP-forming) (EC 6.2.1.4), encoded by sucD [Natoc_2875] or sucC [Natoc_2876]. KEGG R00432.
- succinate(2-) + Ubiquinone ⇌ Ubiquinol + fumarate(2-) in the intracellular. Succinate:ubiquinone oxidoreductase (EC 1.3.5.1), encoded by NATOC_RS05545 [Natoc_1156] or NATOC_RS05550 [Natoc_1157] or NATOC_RS05555 [Natoc_1158] or sdhC [Natoc_1159] or NATOC_RS05600 [Natoc_1167]. KEGG R02164.
- H(+) + oxalatosuccinate(3-) + NADPH ⇌ NADP(+) + isocitrate(3-) in the intracellular. Isocitrate:NADP+ oxidoreductase (EC 1.1.1.42), encoded by icd [Natoc_0383]. KEGG R01899.
- H2O + cis-aconitate(3-) ⇌ isocitrate(3-) in the intracellular. isocitrate hydro-lyase (cis-aconitate-forming) (EC 4.2.1.3), encoded by acnA [Natoc_1554] or NATOC_RS11025 [Natoc_2308]. KEGG R01900.